One subsystem of iEcE24377_1341 (pascalaldo/bigg_models_data), a genome-scale metabolic model of an organism or community that the file does not name: 141 reactions and 78 genes.
The model file names no subsystems; reactions are grouped by the subsystem or pathway that their identifiers have in BiGG, VMH, KEGG or MetaCyc, so a group may be only a fragment of its pathway.

1. 2',3'-cyclic-nucleotide phosphodiesterase (UMP) (periplasm), EC 3.1.4.16
   2',3'-Cyclic UMP + H2O -> 3'-UMP + H+  (periplasm)
   Genes: EcE24377A_4783

2. 3'-nucleotidase (UMP) (periplasm), EC 3.1.3.6
   3'-UMP + H2O -> Phosphate + Uridine  (periplasm)
   Genes: EcE24377A_4783

3. 2',3'-cyclic-nucleotide phosphodiesterase (CMP) (periplasm), EC 3.1.4.16
   2',3'-Cyclic CMP + H2O -> 3'-cmp + H+  (periplasm)
   Genes: EcE24377A_4783

4. 3'-nucleotidase (CMP) (periplasm), EC 3.1.3.6
   3'-cmp + H2O -> Cytidine + Phosphate  (periplasm)
   Genes: EcE24377A_4783

5. 2',3'-cyclic-nucleotide phosphodiesterase (AMP) (periplasm), EC 3.1.4.16
   2',3'-Cyclic AMP + H2O -> 3'-AMP + H+  (periplasm)
   Genes: EcE24377A_4783

6. 3'-nucleotidase (AMP) (periplasm), EC 3.1.3.6
   3'-AMP + H2O -> Adenosine + Phosphate  (periplasm)
   Genes: EcE24377A_4783

7. 2',3'-cyclic-nucleotide phosphodiesterase (GMP) (periplasm), EC 3.1.4.16
   2',3'-Cyclic GMP + H2O -> 3'-GMP + H+  (periplasm)
   Genes: EcE24377A_4783

8. 3'-nucleotidase (GMP) (periplasm), EC 3.1.3.6
   3'-GMP + H2O -> Guanosine + Phosphate  (periplasm)
   Genes: EcE24377A_4783

9. adenylate kinase, EC 2.7.4.3
   AMP + ATP <-> 2 ADP  (cytosol)
   Genes: EcE24377A_0513

10. adentylate kinase (GTP), EC 2.7.4.10, 2.7.4.4
   AMP + GTP <-> ADP + GDP  (cytosol)
   Genes: EcE24377A_0513

11. adenylate cyclase, EC 4.6.1.1
   ATP -> cAMP + Diphosphate  (cytosol)
   Genes: EcE24377A_4321

12. 3',5'-cyclic-nucleotide phosphodiesterase, EC 3.1.4.17, 3.1.4.53
   cAMP + H2O -> AMP + H+  (cytosol)
   Genes: EcE24377A_1678

13. ADPribose diphosphatase, EC 3.6.1.13
   ADPribose + H2O -> AMP + 2 H+ + alpha-D-Ribose 5-phosphate  (cytosol)
   Genes: EcE24377A_3868 or EcE24377A_3498

14. AMP nucleosidase, EC 3.2.2.4
   AMP + H2O -> Adenine + alpha-D-Ribose 5-phosphate  (cytosol)
   Genes: EcE24377A_2264

15. adenine deaminase, EC 3.5.4.2
   Adenine + H2O + H+ -> Hypoxanthine + Ammonium  (cytosol)
   Genes: EcE24377A_4173

16. hypoxanthine dehydrogenase, EC 1.17.1.4
   H2O + Hypoxanthine + NAD+ -> H+ + NADH + Xanthine  (cytosol)
   Genes: EcE24377A_3191 and EcE24377A_3192 and EcE24377A_3193

17. xanthine dehydrogenase, EC 1.17.1.4
   H2O + NAD+ + Xanthine -> H+ + NADH + Urate  (cytosol)
   Genes: EcE24377A_3191 and EcE24377A_3192 and EcE24377A_3193

18. xanthine phosphoribosyltransferase, EC 2.4.2.22, 2.4.2.8
   5-Phospho-alpha-D-ribose 1-diphosphate + Xanthine -> Diphosphate + Xanthosine 5'-phosphate  (cytosol)
   Genes: EcE24377A_0270

19. 5'-nucleotidase (XMP), EC 3.1.3.5
   H2O + Xanthosine 5'-phosphate -> Phosphate + Xanthosine  (cytosol)
   Genes: EcE24377A_3045

20. Xanthosine hydrolase, EC 3.2.2.1
   H2O + Xanthosine -> D-Ribose + Xanthine  (cytosol)
   Genes: EcE24377A_0030

21. purine nucleoside phosphorylase Xanthosine, EC 2.4.2.-, 2.4.2.1
   Phosphate + Xanthosine <-> alpha-D-Ribose 1-phosphate + Xanthine  (cytosol)
   Genes: xapA

22. purine-nucleoside phosphorylase (Adenosine), EC 2.4.2.1
   Adenosine + Phosphate <-> Adenine + alpha-D-Ribose 1-phosphate  (cytosol)
   Genes: EcE24377A_4983

23. adenine phosphoribosyltransferase, EC 2.4.2.7, 2.4.2.8
   Adenine + 5-Phospho-alpha-D-ribose 1-diphosphate -> AMP + Diphosphate  (cytosol)
   Genes: EcE24377A_0506

24. purine-nucleoside phosphorylase (Deoxyadenosine), EC 2.4.2.1
   Deoxyadenosine + Phosphate <-> 2-Deoxy-D-ribose 1-phosphate + Adenine  (cytosol)
   Genes: EcE24377A_4983

25. deoxyuridine phosphorylase, EC 2.4.2.1, 2.4.2.2, 2.4.2.3
   Deoxyuridine + Phosphate <-> 2-Deoxy-D-ribose 1-phosphate + Uracil  (cytosol)
   Genes: EcE24377A_4981 or EcE24377A_4983

26. purine-nucleoside phosphorylase (Deoxyguanosine), EC 2.4.2.1, 2.4.2.4
   Deoxyguanosine + Phosphate <-> 2-Deoxy-D-ribose 1-phosphate + Guanine  (cytosol)
   Genes: EcE24377A_4983

27. purine-nucleoside phosphorylase (Deoxyinosine), EC 2.4.2.1, 2.4.2.4
   Deoxyinosine + Phosphate <-> 2-Deoxy-D-ribose 1-phosphate + Hypoxanthine  (cytosol)
   Genes: EcE24377A_4983

28. thymidine phosphorylase, EC 2.4.2.2, 2.4.2.4
   Phosphate + Thymidine <-> 2-Deoxy-D-ribose 1-phosphate + Thymine  (cytosol)
   Genes: EcE24377A_4981

29. hypoxanthine phosphoribosyltransferase (Hypoxanthine), EC 2.4.2.8
   Hypoxanthine + 5-Phospho-alpha-D-ribose 1-diphosphate -> IMP + Diphosphate  (cytosol)
   Genes: EcE24377A_0270 or EcE24377A_0127

30. 5'-nucleotidase (IMP), EC 3.1.3.5, 3.1.3.99
   H2O + IMP -> Inosine + Phosphate  (cytosol)
   Genes: EcE24377A_3045

31. Inosine hydrolase, EC 3.2.2.1, 3.2.2.2, 3.2.2.8
   H2O + Inosine -> Hypoxanthine + D-Ribose  (cytosol)
   Genes: EcE24377A_0030

32. purine-nucleoside phosphorylase (Inosine), EC 2.4.2.1, 2.4.2.15
   Inosine + Phosphate <-> Hypoxanthine + alpha-D-Ribose 1-phosphate  (cytosol)
   Genes: EcE24377A_4983

33. purine-nucleoside phosphorylase (Guanosine), EC 2.4.2.1, 2.4.2.15
   Guanosine + Phosphate <-> Guanine + alpha-D-Ribose 1-phosphate  (cytosol)
   Genes: EcE24377A_4983

34. guanine deaminase, EC 3.5.4.3
   Guanine + H2O + H+ -> Ammonium + Xanthine  (cytosol)
   Genes: EcE24377A_3209

35. guanine phosphoribosyltransferase, EC 2.4.2.22, 2.4.2.7, 2.4.2.8
   Guanine + 5-Phospho-alpha-D-ribose 1-diphosphate -> GMP + Diphosphate  (cytosol)
   Genes: EcE24377A_0270 or EcE24377A_0127

36. guanylate kinase (GMP:ATP), EC 2.7.4.8
   ATP + GMP <-> ADP + GDP  (cytosol)
   Genes: EcE24377A_4151

37. 5'-nucleotidase (GMP), EC 3.1.3.5
   GMP + H2O -> Guanosine + Phosphate  (cytosol)
   Genes: EcE24377A_3045

38. guanosine kinase, EC 2.7.1.73
   ATP + Guanosine -> ADP + GMP + H+  (cytosol)
   Genes: EcE24377A_0516

39. pyrimidine-nucleoside phosphorylase (uracil), EC 2.4.2.2, 2.4.2.3
   Phosphate + Uridine <-> alpha-D-Ribose 1-phosphate + Uracil  (cytosol)
   Genes: EcE24377A_4352

40. dihydrouracil dehydrogenase (NAD), EC 1.3.1.1
   5,6-dihydrouracil + NAD+ <-> H+ + NADH + Uracil  (cytosol)
   Genes: EcE24377A_2442 and EcE24377A_2441

41. pyrimidine oxygenase
   H+ + NADH + O2 + Uracil -> NAD+ + Ureidoacrylate peracid  (cytosol)
   Genes: EcE24377A_1130 and EcE24377A_1125

42. peroxyureidoacrylate hydrolase, EC 3.5.1.110
   H2O + Ureidoacrylate peracid -> Carbamate + H+ + Peroxyaminoacrylate  (cytosol)
   Genes: EcE24377A_1129

43. carbamate deaminase, EC 3.5.1.110, 4.2.1.104
   Carbamate + 2 H+ -> CO2 + Ammonium  (cytosol)
   Genes: none (spontaneous)

44. peroxyaminoacrylate reductase
   NADH + Peroxyaminoacrylate -> 3-Aminoacrylate + H2O + NAD+  (cytosol)
   Genes: EcE24377A_1128

45. 3-aminoacrylate hydrolase, EC 3.5.1.-
   3-Aminoacrylate + H2O + H+ -> Malonate semialdehyde + Ammonium  (cytosol)
   Genes: EcE24377A_1127

46. malonic semialdehyde reductase, EC 1.1.1.-, 1.1.1.298
   H+ + Malonate semialdehyde + NADPH -> 3-Hydroxypropanoate + NADP+  (cytosol)
   Genes: EcE24377A_1126 or EcE24377A_1748

47. uracil phosphoribosyltransferase, EC 2.4.2.9
   5-Phospho-alpha-D-ribose 1-diphosphate + Uracil -> Diphosphate + UMP  (cytosol)
   Genes: EcE24377A_2781

48. 5'-nucleotidase (UMP), EC 3.1.3.5
   H2O + UMP -> Phosphate + Uridine  (cytosol)
   Genes: EcE24377A_3045 or EcE24377A_4970

49. uridine kinase (GTP:Uridine), EC 2.7.1.48
   GTP + Uridine -> GDP + H+ + UMP  (cytosol)
   Genes: EcE24377A_2359

50. UMP kinase, EC 2.7.4.14, 2.7.4.22, 2.7.4.4
   ATP + UMP <-> ADP + UDP  (cytosol)
   Genes: EcE24377A_1007 or EcE24377A_0175

51. insosine kinase, EC 2.7.1.73
   ATP + Inosine -> ADP + H+ + IMP  (cytosol)
   Genes: EcE24377A_0516

52. Ap4A synthetase, EC 2.7.7
   2 ATP + H+ -> P1,P4-Bis(5'-adenosyl) tetraphosphate + Diphosphate  (cytosol)
   Genes: EcE24377A_3216

53. Ap4A hydrolase, EC 3.6.1.41
   P1,P4-Bis(5'-adenosyl) tetraphosphate + H2O -> 2 ADP + 2 H+  (cytosol)
   Genes: EcE24377A_0053

54. Ap5A hydrolase, EC 3.6.1.61
   P1,P5-Bis(5'-adenosyl) pentaphosphate + H2O -> ADP + ATP + 2 H+  (cytosol)
   Genes: EcE24377A_0053

55. ATP amine hydrolysis (spontaneous), EC 3.5.4.17, 3.5.4.18
   ATP + H2O + H+ -> ITP + Ammonium  (cytosol)
   Genes: none (spontaneous)

56. adentylate kinase (ITP)
   AMP + ITP <-> ADP + IDP  (cytosol)
   Genes: EcE24377A_0513

57. nucleoside-triphosphatase (ITP), EC 3.6.1, 3.6.1.5
   H2O + ITP -> H+ + IDP + Phosphate  (cytosol)
   Genes: EcE24377A_4718 or EcE24377A_4993

58. Nucleoside triphosphate pyrophosphorylase (itp), EC 3.6.1.-, 3.6.1.8, 3.6.1.9
   H2O + ITP -> H+ + IMP + Diphosphate  (cytosol)
   Genes: EcE24377A_3298

59. CMP nucleosidase, EC 3.2.2.10
   CMP + H2O -> Cytosine + alpha-D-Ribose 5-phosphate  (cytosol)

60. Cytosine deaminase, EC 3.5.4.1
   Cytosine + H2O + H+ -> Ammonium + Uracil  (cytosol)
   Genes: EcE24377A_0361

61. cytidylate kinase (CMP), EC 2.7.4.14, 2.7.4.25
   ATP + CMP <-> ADP + CDP  (cytosol)
   Genes: EcE24377A_1007

62. nucleoside-diphosphate kinase (ATP:CDP), EC 2.7.4.6
   ATP + CDP <-> ADP + CTP  (cytosol)
   Genes: EcE24377A_2802 or EcE24377A_0513

63. nucleoside-triphosphatase (CTP), EC 3.6.1.15, 3.6.1.5
   CTP + H2O -> CDP + H+ + Phosphate  (cytosol)
   Genes: EcE24377A_4718

64. ribonucleoside-diphosphate reductase (CDP), EC 1.17.4.1
   CDP + Reduced thioredoxin -> dCDP + H2O + Oxidized thioredoxin  (cytosol)
   Genes: ((EcE24377A_2531 and EcE24377A_2532) and EcE24377A_4292) or ((EcE24377A_2531 and EcE24377A_2532) and EcE24377A_2869)

65. cytidylate kinase (dCMP), EC 2.7.4.13, 2.7.4.14, 2.7.4.25
   ATP + dCMP <-> ADP + dCDP  (cytosol)
   Genes: EcE24377A_1007

66. nucleoside-diphosphate kinase (ATP:dCDP), EC 2.7.4.6
   ATP + dCDP <-> ADP + dCTP  (cytosol)
   Genes: EcE24377A_0513 or EcE24377A_2802

67. dCTP deaminase, EC 3.5.4.13
   dCTP + H2O + H+ -> dUTP + Ammonium  (cytosol)
   Genes: EcE24377A_2358

68. dUTP diphosphatase, EC 3.6.1.-, 3.6.1.23, 3.6.1.9
   dUTP + H2O -> dUMP + H+ + Diphosphate  (cytosol)
   Genes: EcE24377A_4141 or EcE24377A_2546

69. 5'-nucleotidase (dUMP), EC 3.1.3.5, 3.1.3.89
   dUMP + H2O -> Deoxyuridine + Phosphate  (cytosol)
   Genes: EcE24377A_2584 or EcE24377A_3045 or EcE24377A_4970

70. deoxyuridine kinase (ATP:Deoxyuridine), EC 2.7.1.145, 2.7.1.21
   ATP + Deoxyuridine -> ADP + dUMP + H+  (cytosol)
   Genes: EcE24377A_1387

71. thymidylate synthase, EC 2.1.1.45
   dUMP + 5,10-Methylenetetrahydrofolate -> 7,8-Dihydrofolate + dTMP  (cytosol)
   Genes: EcE24377A_3147

72. dTMP kinase, EC 2.7.4.12, 2.7.4.13, 2.7.4.9
   ATP + dTMP <-> ADP + dTDP  (cytosol)
   Genes: EcE24377A_1219

73. nucleoside-diphosphate kinase (ATP:dTDP), EC 2.7.4.6
   ATP + dTDP <-> ADP + dTTP  (cytosol)
   Genes: EcE24377A_0513 or EcE24377A_2802

74. Nucleoside triphosphate pyrophosphorylase (dttp), EC 3.6.1.19, 3.6.1.9
   dTTP + H2O -> dTMP + H+ + Diphosphate  (cytosol)
   Genes: EcE24377A_3085 or EcE24377A_2546

75. 5'-nucleotidase (dTMP), EC 3.1.3.35, 3.1.3.5, 3.1.3.89
   dTMP + H2O -> Phosphate + Thymidine  (cytosol)
   Genes: EcE24377A_2584 or EcE24377A_3045 or EcE24377A_4970

76. thymidine kinase (ATP:thymidine), EC 2.7.1.145, 2.7.1.21
   ATP + Thymidine -> ADP + dTMP + H+  (cytosol)
   Genes: EcE24377A_1387

77. uridylate kinase dUMP, EC 2.7.4.13, 2.7.4.4, 2.7.4.9
   ATP + dUMP <-> ADP + dUDP  (cytosol)
   Genes: EcE24377A_0175

78. nucleoside-diphosphate kinase (ATP:dUDP), EC 2.7.4.6
   ATP + dUDP <-> ADP + dUTP  (cytosol)
   Genes: EcE24377A_2802 or EcE24377A_0513

79. Nucleoside triphosphate pyrophosphorylase (dctp), EC 3.6.1.12, 3.6.1.65, 3.6.1.9
   dCTP + H2O -> dCMP + H+ + Diphosphate  (cytosol)
   Genes: EcE24377A_3085 or EcE24377A_2546 or EcE24377A_1983

80. 5'-nucleotidase (dCMP), EC 3.1.3.5, 3.1.3.89
   dCMP + H2O -> Deoxycytidine + Phosphate  (cytosol)
   Genes: EcE24377A_3045 or EcE24377A_2584

81. deoxycytidine deaminase, EC 3.5.4.5
   Deoxycytidine + H2O + H+ -> Deoxyuridine + Ammonium  (cytosol)
   Genes: EcE24377A_2438

82. ribonucleoside-diphosphate reductase (CDP) (glutaredoxin)
   CDP + glutaredoxin (reduced) -> dCDP + glutaredoxin (oxidized) + H2O  (cytosol)
   Genes: (EcE24377A_0921 and (EcE24377A_2956 and EcE24377A_2957)) or (EcE24377A_4114 and (EcE24377A_2956 and EcE24377A_2957)) or (EcE24377A_1866 and (EcE24377A_2956 and EcE24377A_2957)) or (EcE24377A_1187 and (EcE24377A_2956 and EcE24377A_2957))

83. Nucleoside triphosphate pyrophosphorylase (ctp), EC 3.6.1.65, 3.6.1.8, 3.6.1.9
   CTP + H2O -> CMP + H+ + Diphosphate  (cytosol)
   Genes: EcE24377A_1983 or EcE24377A_3085

84. ribonucleoside-triphosphate reductase (CTP) (flavodoxin)
   CTP + 2 Flavodoxin reduced + 2 H+ -> dCTP + 2 flavodoxin semi oxidized + H2O  (cytosol)
   Genes: (EcE24377A_0712 and EcE24377A_4458 and EcE24377A_4809 and EcE24377A_4807) or (EcE24377A_3221 and EcE24377A_4458 and EcE24377A_4809 and EcE24377A_4807) or (EcE24377A_0712 and EcE24377A_4809) or (EcE24377A_3221 and EcE24377A_4809)

85. Gp4G hydrolase
   P1,P4-Bis(5'-guanosyl) tetraphosphate + H2O -> 2 GDP + 2 H+  (cytosol)
   Genes: EcE24377A_0053

86. GTP amine hydrolysis (spontaneous)
   GTP + H2O + H+ -> Ammonium + XTP  (cytosol)
   Genes: none (spontaneous)

87. nucleoside-triphosphatase (XTP), EC 3.6.1
   H2O + XTP -> H+ + Phosphate + XDP  (cytosol)
   Genes: EcE24377A_4993

88. Nucleoside triphosphate pyrophosphorylase (xtp), EC 3.6.1.-, 3.6.1.66
   H2O + XTP -> H+ + Diphosphate + Xanthosine 5'-phosphate  (cytosol)
   Genes: EcE24377A_3298

89. guanylate cyclase, EC 4.6.1.1, 4.6.1.2
   GTP -> 3',5'-Cyclic GMP + Diphosphate  (cytosol)

90. 3',5'-cyclic-nucleotide phosphodiesterase, EC 3.1.4.17, 3.1.4.35
   3',5'-Cyclic GMP + H2O -> GMP + H+  (cytosol)
   Genes: EcE24377A_1678

91. nucleoside-diphosphate kinase (ATP:GDP), EC 2.7.4.6
   ATP + GDP <-> ADP + GTP  (cytosol)
   Genes: EcE24377A_0513 or EcE24377A_2802

92. nucleoside-diphosphate kinase (ATP:UDP), EC 2.7.4.6
   ATP + UDP <-> ADP + UTP  (cytosol)
   Genes: EcE24377A_0513 or EcE24377A_2802

93. Nucleoside triphosphate pyrophosphorylase (utp), EC 3.6.1.8, 3.6.1.9
   H2O + UTP -> H+ + Diphosphate + UMP  (cytosol)
   Genes: EcE24377A_3085

94. ribonucleoside-triphosphate reductase (UTP) (flavodoxin)
   2 Flavodoxin reduced + 2 H+ + UTP -> dUTP + 2 flavodoxin semi oxidized + H2O  (cytosol)
   Genes: (EcE24377A_0712 and EcE24377A_4458 and EcE24377A_4809 and EcE24377A_4807) or (EcE24377A_3221 and EcE24377A_4458 and EcE24377A_4809 and EcE24377A_4807) or (EcE24377A_0712 and EcE24377A_4809) or (EcE24377A_3221 and EcE24377A_4809)

95. nicotinate-nucleotide adenylyltransferase, EC 2.7.7.1, 2.7.7.18
   ATP + H+ + Nicotinate D-ribonucleotide <-> Deamino-NAD+ + Diphosphate  (cytosol)
   Genes: EcE24377A_0665

96. 5'-nucleotidase (XMP), EC 3.1.3.5
   H2O + Xanthosine 5'-phosphate -> Phosphate + Xanthosine  (periplasm)
   Genes: EcE24377A_0519 or EcE24377A_4607

97. 5'-nucleotidase (IMP), EC 3.1.3.5, 3.1.3.99
   H2O + IMP -> Inosine + Phosphate  (periplasm)
   Genes: EcE24377A_0519 or EcE24377A_4607

98. 5'-nucleotidase (dIMP) (periplasm)
   dIMP + H2O -> Deoxyinosine + Phosphate  (periplasm)
   Genes: EcE24377A_0519 or EcE24377A_4607

99. 5'-nucleotidase (dUMP), EC 3.1.3.5, 3.1.3.89
   dUMP + H2O -> Deoxyuridine + Phosphate  (periplasm)
   Genes: EcE24377A_0519 or EcE24377A_4607

100. 5'-nucleotidase (UMP), EC 3.1.3.5
   H2O + UMP -> Phosphate + Uridine  (periplasm)
   Genes: EcE24377A_0519 or EcE24377A_4607

101. 5'-nucleotidase (dCMP), EC 3.1.3.5, 3.1.3.89
   dCMP + H2O -> Deoxycytidine + Phosphate  (periplasm)
   Genes: EcE24377A_0519 or EcE24377A_4607

102. 5'-nucleotidase (CMP), EC 3.1.3.5, 3.1.3.91
   CMP + H2O -> Cytidine + Phosphate  (cytosol)
   Genes: EcE24377A_3045

103. cytidine deaminase, EC 3.5.4.5
   Cytidine + H2O + H+ -> Ammonium + Uridine  (cytosol)
   Genes: EcE24377A_2438

104. cytidine kinase (GTP), EC 2.7.1.213, 2.7.1.48
   Cytidine + GTP -> CMP + GDP + H+  (cytosol)
   Genes: EcE24377A_2359

105. 5'-nucleotidase (CMP), EC 3.1.3.5, 3.1.3.91
   CMP + H2O -> Cytidine + Phosphate  (periplasm)
   Genes: EcE24377A_0519 or EcE24377A_4607

106. 5'-nucleotidase (dTMP), EC 3.1.3.35, 3.1.3.5, 3.1.3.89
   dTMP + H2O -> Phosphate + Thymidine  (periplasm)
   Genes: EcE24377A_0519 or EcE24377A_4607

107. 5'-nucleotidase (dAMP), EC 3.1.3.5, 3.1.3.89
   dAMP + H2O -> Deoxyadenosine + Phosphate  (periplasm)
   Genes: EcE24377A_0519 or EcE24377A_4607

108. 5'-nucleotidase (AMP), EC 3.1.3.5
   AMP + H2O -> Adenosine + Phosphate  (cytosol)
   Genes: EcE24377A_3045

109. Adenosine deaminase, EC 3.5.4.4
   Adenosine + H2O + H+ -> Inosine + Ammonium  (cytosol)
   Genes: EcE24377A_1831

110. adenosine kinase, EC 2.7.1.20, 2.7.1.74
   Adenosine + ATP -> ADP + AMP + H+  (cytosol)
   Genes: EcE24377A_0513

111. 5'-nucleotidase (AMP), EC 3.1.3.5
   AMP + H2O -> Adenosine + Phosphate  (periplasm)
   Genes: EcE24377A_0519 or EcE24377A_4607

112. 5'-nucleotidase (dGMP), EC 3.1.3.5, 3.1.3.89
   dGMP + H2O -> Deoxyguanosine + Phosphate  (periplasm)
   Genes: EcE24377A_0519 or EcE24377A_4607

113. 5'-nucleotidase (GMP), EC 3.1.3.5
   GMP + H2O -> Guanosine + Phosphate  (periplasm)
   Genes: EcE24377A_0519 or EcE24377A_4607

114. nucleoside-triphosphatase (GTP), EC 3.6.1.15, 3.6.1.5, 3.6.5.1
   GTP + H2O -> GDP + H+ + Phosphate  (cytosol)
   Genes: EcE24377A_4718

115. nucleoside-triphosphatase (GTP) (periplasm), EC 3.6.1.15, 3.6.1.5, 3.6.5.1
   GTP + H2O -> GDP + H+ + Phosphate  (periplasm)
   Genes: EcE24377A_1096

116. Nucleoside triphosphate pyrophosphorylase (gtp), EC 3.6.1.-, 3.6.1.8, 3.6.1.9
   GTP + H2O -> GMP + H+ + Diphosphate  (cytosol)
   Genes: EcE24377A_0101 or EcE24377A_3085

117. Nucleoside triphosphate pyrophosphorylase (atp), EC 3.6.1.8, 3.6.1.9
   ATP + H2O -> AMP + H+ + Diphosphate  (cytosol)
   Genes: EcE24377A_3085

118. Nucleoside triphosphate tripolyhydrolase
   GTP + H2O -> Guanosine + Inorganic triphosphate  (cytosol)
   Genes: EcE24377A_0165

119. ribonucleoside-diphosphate reductase (ADP), EC 1.17.4.1
   ADP + Reduced thioredoxin -> dADP + H2O + Oxidized thioredoxin  (cytosol)
   Genes: ((EcE24377A_2531 and EcE24377A_2532) and EcE24377A_2869) or ((EcE24377A_2531 and EcE24377A_2532) and EcE24377A_4292)

120. deoxyadenylate kinase, EC 2.7.4.11, 2.7.4.13, 2.7.4.3
   ATP + dAMP <-> ADP + dADP  (cytosol)
   Genes: EcE24377A_0513

121. nucleoside-diphosphate kinase (ATP:dADP), EC 2.7.4.6
   ATP + dADP <-> ADP + dATP  (cytosol)
   Genes: EcE24377A_0513 or EcE24377A_2802

122. dATP amine hydrolysis (spontaneous)
   dATP + H2O + H+ -> dITP + Ammonium  (cytosol)
   Genes: none (spontaneous)

123. nucleoside-triphosphatase (dITP)
   dITP + H2O -> dIDP + H+ + Phosphate  (cytosol)
   Genes: EcE24377A_4993

124. Nucleoside triphosphate pyrophosphorylase (ditp), EC 3.6.1.-, 3.6.1.66
   dITP + H2O -> dIMP + H+ + Diphosphate  (cytosol)
   Genes: EcE24377A_3298

125. 5'-nucleotidase (dIMP)
   dIMP + H2O -> Deoxyinosine + Phosphate  (cytosol)
   Genes: EcE24377A_2584 or EcE24377A_3045

126. Nucleoside triphosphate pyrophosphorylase (datp), EC 3.6.1.19, 3.6.1.9
   dATP + H2O -> dAMP + H+ + Diphosphate  (cytosol)
   Genes: EcE24377A_3085 or EcE24377A_2095

127. 5'-nucleotidase (dAMP), EC 3.1.3.5, 3.1.3.89
   dAMP + H2O -> Deoxyadenosine + Phosphate  (cytosol)
   Genes: EcE24377A_2584 or EcE24377A_3045

128. Deoxyadenosine deaminase, EC 3.5.4.4
   Deoxyadenosine + H2O + H+ -> Deoxyinosine + Ammonium  (cytosol)
   Genes: EcE24377A_1831

129. ribonucleoside-diphosphate reductase (ADP) (glutaredoxin)
   ADP + glutaredoxin (reduced) -> dADP + glutaredoxin (oxidized) + H2O  (cytosol)
   Genes: (EcE24377A_1187 and (EcE24377A_2956 and EcE24377A_2957)) or (EcE24377A_4114 and (EcE24377A_2956 and EcE24377A_2957)) or (EcE24377A_1866 and (EcE24377A_2956 and EcE24377A_2957)) or (EcE24377A_0921 and (EcE24377A_2956 and EcE24377A_2957))

130. ribonucleoside-diphosphate reductase (GDP), EC 1.17.4.1
   GDP + Reduced thioredoxin -> dGDP + H2O + Oxidized thioredoxin  (cytosol)
   Genes: ((EcE24377A_2531 and EcE24377A_2532) and EcE24377A_4292) or ((EcE24377A_2531 and EcE24377A_2532) and EcE24377A_2869)

131. deoxyguanylate kinase (dGMP:ATP), EC 2.7.4.12, 2.7.4.13, 2.7.4.8
   ATP + dGMP <-> ADP + dGDP  (cytosol)
   Genes: EcE24377A_4151

132. nucleoside-diphosphate kinase (ATP:dGDP), EC 2.7.4.6
   ATP + dGDP <-> ADP + dGTP  (cytosol)
   Genes: EcE24377A_0513 or EcE24377A_2802

133. Nucleoside triphosphate pyrophosphorylase (dgtp), EC 3.6.1.-, 3.6.1.19, 3.6.1.9
   dGTP + H2O -> dGMP + H+ + Diphosphate  (cytosol)
   Genes: EcE24377A_0101 or EcE24377A_3085

134. 5'-nucleotidase (dGMP), EC 3.1.3.5, 3.1.3.89
   dGMP + H2O -> Deoxyguanosine + Phosphate  (cytosol)
   Genes: EcE24377A_2584 or EcE24377A_3045

135. Nucleoside triphosphate tripolyhydrolase, EC 3.1.5.1
   dGTP + H2O -> Deoxyguanosine + Inorganic triphosphate  (cytosol)
   Genes: EcE24377A_0165

136. ribonucleoside-diphosphate reductase (GDP) (glutaredoxin)
   GDP + glutaredoxin (reduced) -> dGDP + glutaredoxin (oxidized) + H2O  (cytosol)
   Genes: (EcE24377A_0921 and (EcE24377A_2956 and EcE24377A_2957)) or (EcE24377A_4114 and (EcE24377A_2956 and EcE24377A_2957)) or (EcE24377A_1187 and (EcE24377A_2956 and EcE24377A_2957)) or (EcE24377A_1866 and (EcE24377A_2956 and EcE24377A_2957))

137. ribonucleoside-diphosphate reductase (UDP), EC 1.17.4.1
   Reduced thioredoxin + UDP -> dUDP + H2O + Oxidized thioredoxin  (cytosol)
   Genes: ((EcE24377A_2531 and EcE24377A_2532) and EcE24377A_4292) or ((EcE24377A_2531 and EcE24377A_2532) and EcE24377A_2869)

138. ribonucleoside-diphosphate reductase (UDP) (glutaredoxin)
   glutaredoxin (reduced) + UDP -> dUDP + glutaredoxin (oxidized) + H2O  (cytosol)
   Genes: (EcE24377A_0921 and (EcE24377A_2956 and EcE24377A_2957)) or (EcE24377A_1187 and (EcE24377A_2956 and EcE24377A_2957)) or (EcE24377A_4114 and (EcE24377A_2956 and EcE24377A_2957)) or (EcE24377A_1866 and (EcE24377A_2956 and EcE24377A_2957))

139. ribonucleoside-triphosphate reductase (ATP) (flavodoxin)
   ATP + 2 Flavodoxin reduced + 2 H+ -> dATP + 2 flavodoxin semi oxidized + H2O  (cytosol)
   Genes: (EcE24377A_0712 and EcE24377A_4458 and EcE24377A_4809 and EcE24377A_4807) or (EcE24377A_3221 and EcE24377A_4458 and EcE24377A_4809 and EcE24377A_4807) or (EcE24377A_0712 and EcE24377A_4809) or (EcE24377A_3221 and EcE24377A_4809)

140. ribonucleoside-triphosphate reductase (GTP) (flavodoxin)
   2 Flavodoxin reduced + GTP + 2 H+ -> dGTP + 2 flavodoxin semi oxidized + H2O  (cytosol)
   Genes: (EcE24377A_0712 and EcE24377A_4458 and EcE24377A_4809 and EcE24377A_4807) or (EcE24377A_3221 and EcE24377A_4458 and EcE24377A_4809 and EcE24377A_4807) or (EcE24377A_0712 and EcE24377A_4809) or (EcE24377A_3221 and EcE24377A_4809)

141. diguanylate cyclase
   2 GTP -> cdigmp + 2 Diphosphate  (cytosol)
   Genes: EcE24377A_1715

Subsystem: Nucleotide Salvage Pathway